One subsystem of AGORA2 Escherichia coli KTE29, a genome-scale metabolic model of Escherichia coli KTE29, version 2.01: 35 reactions and 69 genes.

1. L-Citramalyl-CoA hydro-lyase
   (3S)-citramalyl-CoA(5-) <-> H2O + itaconyl-CoA(5-)  (cytosol)
   Genes: WEQ_RS04430

2. aldehyde dehydrogenase (aminoacetaldehyde, nad[c]), EC 1.2.1.3
   Aminoacetaldehyde + H2O + NAD+ <-> Glycine + 2 H+ + NADH  (cytosol)
   Genes: WP_000153502.1 or WP_000183978.1 or WP_000115944.1
   MetaNetX MNXR27865

3. (R)-Acetoin racemase
   (R)-Acetoin <-> (S)-Acetoin  (cytosol)
   Genes: WEQ_RS05985 or WP_000816280.1

4. 2-Oxogluterate synthase, EC 1.2.4.2, 1.8.1.4, 2.3.1.61
   CO2 + NADH + Succinyl-CoA -> 2-Oxoglutarate + CoA + NAD+  (cytosol)
   Genes: WEQ_RS19105 or WEQ_RS19100
   MetaNetX MNXR595

5. alcohol dehydrogenase (glycerol), EC 1.1.1.1
   D-Glyceraldehyde + H+ + NADH <-> Glycerol + NAD+  (cytosol)
   Genes: (WP_000855625.1 or WEQ_RS20895 or WEQ_RS04950 or WEQ_RS15465 or WEQ_RS01515 or WP_001349988.1 or WP_000737339.1 or WEQ_RS16485) or WP_001058807.1
   MetaNetX MNXR68334

6. Alcohol Dehydrogenase (L-Lactaldehyde), EC 1.1.1.21, 1.1.1.6
   (S)-lactaldehyde + NAD+ -> H+ + methylglyoxal + NADH  (cytosol)
   Genes: WP_001058807.1
   KEGG R10715; MetaNetX MNXR95715

7. Lactoylglutathione Lyase, EC 4.4.1.5
   Reduced glutathione + methylglyoxal -> (R)-S-lactoylglutathionate(1-)  (cytosol)
   Genes: WEQ_RS14470 or WP_001237796.1
   Rhea 19072; KEGG R02530; MetaNetX MNXR100355

8. Hydroxyacylglutathione Hydrolase, EC 3.1.2.6
   H2O + (R)-S-lactoylglutathionate(1-) -> Reduced glutathione + H+ + D-lactate  (cytosol)
   Genes: WP_001583138.1 or WEQ_RS21860
   Rhea 25248; KEGG R01736; MetaNetX MNXR100353

9. D-Lactate dehydrogenase irreversible, EC 1.1.2.4, 1.1.2.5
   2 Ferricytochrome c + D-lactate -> 2 Ferrocytochrome C + 2 H+ + Pyruvate  (cytosol)
   Genes: WEQ_RS15930 or WP_000097369.1 or WEQ_RS11950
   MetaNetX MNXR68632

10. 2-aceto-2-hydroxybutanoate synthase, EC 2.2.1.6
   2-Oxobutanoate + H+ + Pyruvate -> (S)-2-Aceto-2-hydroxybutanoate + CO2  (cytosol)
   Genes: WP_000168432.1
   MetaNetX MNXR76182

11. 4-hydroxy-2-oxohexanoate pyruvate-lyase (propanal-forming)
   Propanal + Pyruvate <-> 4-Hydroxy-2-oxohexanoate  (cytosol)
   Genes: WEQ_RS20770 or WP_001013499.1

12. D-Lactate Dehydrogenase, EC 1.1.1.28
   D-lactate + NAD+ <-> H+ + NADH + Pyruvate  (cytosol)
   Genes: (WEQ_RS15930 or WEQ_RS11950 or WP_000097369.1) or (WEQ_RS11950 or WP_000097369.1 or WEQ_RS15930)
   Rhea 16372; KEGG R00704; MetaNetX MNXR101037

13. pyruvate formate lyase, EC 2.3.1.54
   CoA + Pyruvate -> Acetyl-CoA + Formate  (cytosol)
   Genes: (WEQ_RS18640 or WEQ_RS07195 or WEQ_RS03100) or (WEQ_RS18030 or WEQ_RS18635 or WEQ_RS03095)
   MetaNetX MNXR4175

14. acetaldehyde dehydrogenase (acetylating), EC 1.2.1.10
   Acetaldehyde + CoA + NAD+ <-> Acetyl-CoA + H+ + NADH  (cytosol)
   Genes: WP_000044314.1 or WEQ_RS16485 or WEQ_RS10580
   MetaNetX MNXR353

15. Acetyl-CoA:carbon-dioxide ligase (ADP-forming), EC 6.4.1.2
   Acetyl-CoA + Carboxybiotin-carboxyl-carrier protein -> Holocarboxylase (biotin covalent bound to Lys residue of apoC) + Malonyl-CoA  (cytosol)
   Genes: WEQ_RS11125 and WEQ_RS00090
   MetaNetX MNXR48676

16. Pyruvate-flavodoxin oxidoreductase (EC 1.2.7.-), EC 1.2.7.1
   Acetyl-CoA + CO2 + Reduced ferredoxin <-> CoA + Oxidized ferredoxin + H+ + Pyruvate  (cytosol)
   Genes: WEQ_RS15945
   MetaNetX MNXR84837

17. pyruvate oxidase, EC 1.2.2.2
   H2O + Pyruvate + Ubiquinone-8 -> Acetate + CO2 + Ubiquinol-8  (cytosol)
   Genes: WEQ_RS18185
   MetaNetX MNXR55841

18. acetate kinase, EC 2.7.2.1
   Acetate + ATP <-> Acetyl phosphate + ADP  (cytosol)
   Genes: (WP_000095707.1 or WEQ_RS11225 or WEQ_RS07190) or (WEQ_RS07190 or WP_001297162.1)
   MetaNetX MNXR390

19. acylphosphatase (2), EC 3.6.1.7
   Acetyl phosphate + H2O -> Acetate + H+ + phosphate  (cytosol)
   Genes: WEQ_RS17695
   MetaNetX MNXR461

20. Pyrophosphate:acetate phosphotransferase
   Acetate + Diphosphate -> Acetyl phosphate + phosphate  (cytosol)
   Genes: WP_000855355.1 or WP_000661649.1 or WEQ_RS20905 or WEQ_RS19970
   MetaNetX MNXR8294

21. phosphotransacetylase, EC 2.3.1.8
   Acetyl-CoA + phosphate <-> Acetyl phosphate + CoA  (cytosol)
   Genes: WP_001583749.1 or WP_000086722.1 or WEQ_RS11220
   MetaNetX MNXR4502

22. pyruvate oxidase, EC 1.2.3.3
   H+ + O2 + phosphate + Pyruvate -> Acetyl phosphate + CO2 + Hydrogen peroxide  (cytosol)
   Genes: WP_000815352.1
   MetaNetX MNXR4372

23. Formate-hydrogen lyase, EC 1.2.1.2, 1.12.1.2
   Formate + H+ -> CO2 + Hydrogen  (cytosol)
   MetaNetX MNXR68996

24. D-lactate dehydrogenase, EC 1.1.2.4
   D-lactate + Ubiquinone-8 -> Pyruvate + Ubiquinol-8  (cytosol)
   Genes: WEQ_RS15930 or WP_000097369.1 or WEQ_RS11950
   MetaNetX MNXR69308

25. Lactaldehyde Dehydrogenase, EC 1.2.1.22
   H2O + (S)-lactaldehyde + NAD+ -> 2 H+ + L-lactate + NADH  (cytosol)
   Genes: WEQ_RS04955 or WEQ_RS15780
   Rhea 14280; KEGG R01446; MetaNetX MNXR101018

26. S lactate acetaldehyde lyase formate forming
   L-lactate -> Acetaldehyde + Formate  (cytosol)
   Genes: WEQ_RS01075

27. L-Lactate dehydrogenase, irreversible
   2 Ferricytochrome c + L-lactate -> 2 Ferrocytochrome C + 2 H+ + Pyruvate  (cytosol)
   Genes: WEQ_RS04850

28. L-Lactate dehydrogenase (ubiquinone), EC 1.1.2.3
   L-lactate + Ubiquinone-8 -> Pyruvate + Ubiquinol-8  (cytosol)
   Genes: WEQ_RS04850
   MetaNetX MNXR55668

29. L-Lactate dehydrogenase (menaquinone), EC 1.1.2.3
   L-lactate + Menaquinone 8 -> Menaquinol 8 + Pyruvate  (cytosol)
   Genes: WEQ_RS04850
   MetaNetX MNXR69304

30. Lactaldehyde reductase (glycolaldehyde)
   glycolaldehyde + H+ + NADH <-> 1,2-Ethanediol + NAD+  (cytosol)
   Genes: WEQ_RS08970 or WP_001583860.1
   MetaNetX MNXR14888

31. Malic Enzyme (NADP), EC 1.1.1.40
   L-malate + NADP+ -> CO2 + NADPH + Pyruvate  (cytosol)
   Genes: WEQ_RS10540 or WP_000342642.1
   Rhea 18256; KEGG R00216; MetaNetX MNXR101443

32. Dihydroxyacetone phosphotransferase, EC 2.7.1.121
   glycerone + Phosphoenolpyruvate -> Dihydroxyacetone phosphate + Pyruvate  (cytosol)
   Genes: WEQ_RS16695 or WEQ_RS16695 or WEQ_RS16695 or WEQ_RS16690 or WEQ_RS16695 or WEQ_RS16685
   MetaNetX MNXR1539

33. Methylglyoxal Synthase, EC 4.2.3.3
   Dihydroxyacetone phosphate -> methylglyoxal + phosphate  (cytosol)
   Genes: WEQ_RS17720 or WP_000424181.1
   Rhea 17940; KEGG R01016; MetaNetX MNXR101551

34. phosphoenolpyruvate carboxylase, EC 4.1.1.31
   CO2 + H2O + Phosphoenolpyruvate -> H+ + Oxaloacetate + phosphate  (cytosol)
   Genes: WEQ_RS03075 or WP_001005579.1

35. Pyrophosphate:oxaloacetate carboxy-lyase (transphosphorylating)
   Oxaloacetate + Diphosphate -> CO2 + Phosphoenolpyruvate + phosphate  (cytosol)
   Genes: WP_000122080.1 or WEQ_RS08230
   MetaNetX MNXR6073

Subsystem: Pyruvate metabolism